# Pyrimidine metabolism - Turicibacter sp. KK003
KEGG pathway tuk00240
Organism: Turicibacter sp. KK003 (Prokaryotes > Bacteria > other Bacillota > Turicibacter)
The steps and any description are KEGG's general ones. This genome's genes are matched to them by orthology.
Only part of this genome's gene assignments is listed here.
Class: Metabolism > Nucleotide metabolism

[Reactions]
  L-Glutamine => Carbamoyl phosphate. 2 ATP + L-Glutamine + HCO3- + H2O <=> 2 ADP + Orthophosphate + L-Glutamate + Carbamoyl phosphate (R00575, EC 6.3.5.5). Catalysed by carbamoyl-phosphate synthase large subunit: carB (VXM77_01295); carbamoyl-phosphate synthase small subunit: VXM77_01290.
  Orotate + 5-Phospho-alpha-D-ribose 1-diphosphate <=> Orotidine 5'-phosphate. Orotidine 5'-phosphate + Diphosphate <=> Orotate + 5-Phospho-alpha-D-ribose 1-diphosphate (R01870, EC 2.4.2.10). Catalysed by orotate phosphoribosyltransferase: pyrE (VXM77_01320).
  Orotidine 5'-phosphate => UMP. Orotidine 5'-phosphate <=> UMP + CO2 (R00965, EC 4.1.1.23). Catalysed by orotidine-5'-phosphate decarboxylase: pyrF (VXM77_01315).
  dTMP => dTDP. ATP + dTMP <=> ADP + dTDP (R02094, EC 2.7.4.9). Catalysed by dTMP kinase: tmk (VXM77_01660).
  UMP <=> UDP. ATP + UMP <=> ADP + UDP (R00158, EC 2.7.4.22). Catalysed by uridylate kinase: pyrH (VXM77_05165).
  Uracil => UMP. UMP + Diphosphate <=> Uracil + 5-Phospho-alpha-D-ribose 1-diphosphate (R00966, EC 2.4.2.9). Catalysed by uracil phosphoribosyltransferase: upp (VXM77_01850); pyrimidine operon attenuation protein / uracil phosphoribosyltransferase: pyrR (VXM77_11245).
  UMP => Uridine. UMP + H2O <=> Uridine + Orthophosphate (R00963, EC 3.1.3.5). Catalysed by 5'/3'-nucleotidase: surE (VXM77_10440).
  Uridine => UMP. ATP + Uridine <=> ADP + UMP (R00964, EC 2.7.1.48). Catalysed by uridine kinase: udk (VXM77_05885).
  Uridine => UMP. UTP + Uridine <=> UDP + UMP (R00967). Catalysed by uridine kinase: udk.
  Uridine => UMP. GTP + Uridine <=> GDP + UMP (R00968, EC 2.7.1.48). Catalysed by uridine kinase: udk.
  Uridine => UMP. ITP + Uridine <=> IDP + UMP (R00970). Catalysed by uridine kinase: udk.
  Uridine => UMP. dGTP + Uridine <=> dGDP + UMP (R01880). Catalysed by uridine kinase: udk.
  Uridine => UMP. dTTP + Uridine <=> dTDP + UMP (R02097). Catalysed by uridine kinase: udk.
  Uridine => UMP. dCTP + Uridine <=> dCDP + UMP (R02327). Catalysed by uridine kinase: udk.
  Uridine => UMP. dUTP + Uridine <=> dUDP + UMP (R02332). Catalysed by uridine kinase: udk.
  dUMP => dUDP. ATP + dUMP <=> ADP + dUDP (R02098, EC 2.7.4.9). Catalysed by dTMP kinase: tmk.
  dUMP => Deoxyuridine. dUMP + H2O <=> Deoxyuridine + Orthophosphate (R02102, EC 3.1.3.5). Catalysed by 5'/3'-nucleotidase: surE.
  dTMP => Thymidine. dTMP + H2O <=> Thymidine + Orthophosphate (R01569, EC 3.1.3.5). Catalysed by 5'/3'-nucleotidase: surE.
  UTP => dUTP. UTP + Formate <=> dUTP + CO2 + H2O (R11635, EC 1.1.98.6). Catalysed by ribonucleoside-triphosphate reductase (formate): nrdD (VXM77_02285).
  Cytidine => CMP. ATP + Cytidine <=> ADP + CMP (R00513, EC 2.7.1.48). Catalysed by uridine kinase: udk.
  CMP => Cytidine. CMP + H2O <=> Cytidine + Orthophosphate (R00511, EC 3.1.3.5). Catalysed by 5'/3'-nucleotidase: surE.
  Cytidine => CMP. UTP + Cytidine <=> UDP + CMP (R00516). Catalysed by uridine kinase: udk.
  CMP <=> CDP. ATP + CMP <=> ADP + CDP (R00512, EC 2.7.4.25). Catalysed by CMP/dCMP kinase: cmk (VXM77_04480).
  dCMP => dUMP. dCMP + H2O <=> dUMP + Ammonia (R01663, EC 3.5.4.12). Catalysed by dCMP deaminase: VXM77_05505.
  dCMP => Deoxycytidine. dCMP + H2O <=> Deoxycytidine + Orthophosphate (R01664, EC 3.1.3.5). Catalysed by 5'/3'-nucleotidase: surE.
  dCMP <=> dCDP. ATP + dCMP <=> ADP + dCDP (R01665, EC 2.7.4.25). Catalysed by CMP/dCMP kinase: cmk.
  Cytidine => CMP. GTP + Cytidine <=> GDP + CMP (R00517, EC 2.7.1.48). Catalysed by uridine kinase: udk.
  Cytidine => CMP. dATP + Cytidine <=> dADP + CMP (R01548). Catalysed by uridine kinase: udk.
  Cytidine => CMP. dGTP + Cytidine <=> dGDP + CMP (R02091). Catalysed by uridine kinase: udk.
  Cytidine => CMP. dCTP + Cytidine <=> dCDP + CMP (R02371). Catalysed by uridine kinase: udk.
  Cytidine => CMP. dUTP + Cytidine <=> dUDP + CMP (R02372). Catalysed by uridine kinase: udk.
  CTP => dCTP. CTP + Formate <=> dCTP + CO2 + H2O (R11636, EC 1.1.98.6). Catalysed by ribonucleoside-triphosphate reductase (formate): nrdD.
  3'-UMP => Uridine. 3'-UMP + H2O <=> Uridine + Orthophosphate (R01877, EC 3.1.3.6). Catalysed by 5'/3'-nucleotidase: surE.
  3'-CMP => Cytidine. 3'-CMP + H2O <=> Cytidine + Orthophosphate (R02370, EC 3.1.3.6). Catalysed by 5'/3'-nucleotidase: surE.
